Path2Models BMID000000141984: Retinol metabolism
Organism: Mycobacterium tuberculosis KZN 4207
3 reactions and 5 genes.
The model assigns no subsystems; reactions are grouped by the KEGG pathway of their KEGG reaction, so a group may be only a fragment of its pathway. Arrows are two-way because the pipeline did not curate directions.

1. retinol:NAD+ oxidoreductase, EC 1.1.1.1, 1.1.1.105
   H(+) + NADH(2-) + retinal <=> all-trans-retinol + NAD(+)  (intracellular)
   Genes: TBSG_00780 or TBSG_00887 or TBSG_02143
   KEGG R02124

2. retinol: NADP+ oxidoreductase, EC 1.1.1.-, 1.1.1.105, 1.1.1.300
   H(+) + retinal + NADPH <=> all-trans-retinol + NADP(+)  (intracellular)
   Genes: TBSG_00780 or TBSG_00887 or TBSG_02143
   KEGG R08379

3. retinyl-palmitate palmitohydrolase, EC 3.1.1.-, 3.1.1.1, 3.1.1.13, 3.1.1.21, 3.1.1.3, 3.1.1.64
   H2O + all-trans-retinyl palmitate <=> H(+) + palmitate + all-trans-retinol  (intracellular)
   Genes: MetaCyc_GH4Y_1523_MONOMER or MetaCyc_GH4Y_1979_MONOMER
   KEGG R02368